A KEGG organism pathway
Organism: Thermosynechococcus sp. CL-1 (Prokaryotes > Bacteria > Cyanobacteriota > Thermosynechococcus)
The steps and any description are KEGG's general ones. This genome's genes are matched to them by orthology.
Only part of this genome's gene assignments is listed here.

## Reactions
  3,4-Dihydroxyphenylethyleneglycol <=> 3,4-Dihydroxymandelaldehyde. 3,4-Dihydroxyphenylethyleneglycol + NAD+ <=> 3,4-Dihydroxymandelaldehyde + NADH + H+ (R04880, EC 1.1.1.1). Catalysed by acetaldehyde dehydrogenase / alcohol dehydrogenase: adhE (FFX45_11240).

The pathway described above: Tyrosine metabolism - Thermosynechococcus sp. CL-1
KEGG pathway thec00350
Class: Metabolism > Amino acid metabolism
